One subsystem of AGORA2 Escherichia coli 88 0221, a genome-scale metabolic model of Escherichia coli 88 0221, version 2.01: 4 reactions and 7 genes.

- 4-hydroxybenzoate + proton ⇌ Carbon dioxide + Phenol in the cytosol. 4 hydroxybenzoate carboxy lyase phenol forming, encoded by BD07_RS00205. MetaNetX MNXR7063.
- 4-nitrophenyl phosphate(2-) + Water → proton + hydrogenphosphate + 4-Hydroxynitrobenzene, p-Nitrophenol in the cytosol. 4-Nitrophenyl phosphate phosphohydrolase (EC 3.1.3.1, 3.1.3.2, 3.1.3.41), encoded by (WP_001301493.1 or BD07_RS20545) or (WP_000114286.1 or WP_000985542.1). MetaNetX MNXR6332.
- anthranilate + ATP ⇌ N-Adenylylanthranilate + Diphosphate in the cytosol. ATP:anthranilate N-adenylyltransferase, encoded by BD07_RS21790.
- Benzamide + Water → benzoate + Ammonium in the cytosol. Acylamide aminohydrolase (EC 3.5.1.4), encoded by BD07_RS21380. MetaNetX MNXR93869.

Subsystem: Aminobenzoate degradation